A KEGG organism pathway
Organism: Plectropomus leopardus (leopard coralgrouper) (Eukaryotes > Animals > Fishes > other Teleostei) (part 7 of 12)
Projected from a reference pathway through KEGG orthologs, so not all of it need apply to this organism.

Further reactions:
- CoA <=> Acyl-carrier protein. CoA + Apo-[acyl-carrier protein] <=> Adenosine 3',5'-bisphosphate + Acyl-carrier protein (R01625, EC 2.7.8.-). Catalysed by 4'-phosphopantetheinyl transferase: aasdhppt (121943649).
- Pantetheine 4'-phosphate <=> Dephospho-CoA. Dephospho-CoA + H2O <=> Pantetheine 4'-phosphate + AMP (R03036, EC 3.6.1.9). Catalysed by ectonucleotide pyrophosphatase/phosphodiesterase family member 1/3: enpp1 (121955127), 121958217.
- Acetyl-CoA <=> Malonyl-CoA. Malonyl-CoA <=> Acetyl-CoA + CO2 (R00233, EC 4.1.1.9). Catalysed by malonyl-CoA decarboxylase: mlycd (121950648).
- Malonyl-CoA <=> Very-long-chain 3-oxoacyl-CoA. Very-long-chain acyl-CoA + Malonyl-CoA <=> Very-long-chain 3-oxoacyl-CoA + CO2 + CoA (R10825, EC 2.3.1.199). Catalysed by elongation of very long chain fatty acids protein 6: elovl6, 121954812, 121958933; elongation of very long chain fatty acids protein 5: elovl5 (121954467); elongation of very long chain fatty acids protein 1: elovl1b (121938437), elovl1a (121951907); elongation of very long chain fatty acids protein 4: 121938512, elovl4a (121945960), elovl8a (121951844), elovl4b (121955350), 121962409; elongation of very long chain fatty acids protein 7: elovl7a (121944357).
- Acetoacetyl-CoA <=> Acetoacetate. Succinyl-CoA + Acetoacetate <=> Succinate + Acetoacetyl-CoA (R00410, EC 2.8.3.5). Catalysed by 3-oxoacid CoA-transferase: oxct1a (121945002).
- Acetoacetyl-CoA <=> Acetoacetate. ATP + Acetoacetate + CoA <=> AMP + Diphosphate + Acetoacetyl-CoA (R01357, EC 6.2.1.16). Catalysed by acetoacetyl-CoA synthetase: aacs (121944040).
- Cholesterol <=> Cholesterol sulfate. Cholesterol + 3'-Phosphoadenylyl sulfate <=> Cholesterol sulfate + Adenosine 3',5'-bisphosphate (R08977, EC 2.8.2.2). Catalysed by alcohol sulfotransferase: 121945665, sult2st3 (121946290), 121959155.
- Cholesterol <=> 7-Dehydrocholesterol. Cholesterol + Oxygen + NADH + H+ <=> 7-Dehydrocholesterol + NAD+ + 2 H2O (R11007, EC 1.14.19.21). Catalysed by cholesterol 7-desaturase: zgc:92275 (121960166).
- Cholesterol <=> 7-Dehydrocholesterol. Cholesterol + Oxygen + NADPH + H+ <=> 7-Dehydrocholesterol + NADP+ + 2 H2O (R11008, EC 1.14.19.21). Catalysed by cholesterol 7-desaturase: zgc:92275.
- 24-Methylenecholesterol <=> 24-epi-Campesterol. 24-Methylenecholesterol + NADPH + H+ <=> 24-epi-Campesterol + NADP+ (R11096, EC 1.3.1.-). Catalysed by Delta24-sterol reductase: dhcr24.
- Carnosine <=> beta-Alanyl-N(pi)-methyl-L-histidine. S-Adenosyl-L-methionine + Carnosine <=> S-Adenosyl-L-homocysteine + beta-Alanyl-N(pi)-methyl-L-histidine (R02144, EC 2.1.1.22). Catalysed by carnosine N-methyltransferase: carnmt1 (121944484).
- beta-Alanine <=> Carnosine. Carnosine + H2O <=> beta-Alanine + L-Histidine (R01166, EC 3.4.13.18). Catalysed by cytosolic nonspecific dipeptidase: cndp2 (121958078).
- 3-Oxopropanoate <=> beta-Alanine. beta-Alanine + 2-Oxoglutarate <=> 3-Oxopropanoate + L-Glutamate (R00908, EC 2.6.1.19). Catalysed by 4-aminobutyrate aminotransferase / (S)-3-amino-2-methylpropionate transaminase: abat.
- Propanoyl-CoA <=> (S)-Methylmalonyl-CoA. (S)-Methylmalonyl-CoA <=> Propanoyl-CoA + CO2 (R00923, EC 4.1.1.-). Catalysed by ethylmalonyl-CoA/methylmalonyl-CoA decarboxylase: echdc1 (121946058).
- Methylmalonate <=> (R)-Methylmalonyl-CoA. Methylmalonate + CoA + ATP <=> (R)-Methylmalonyl-CoA + AMP + Diphosphate (R03383, EC 6.2.1.-). Catalysed by malonyl-CoA/methylmalonyl-CoA synthetase: acsf3 (121949618).
- Propanoyl-CoA <=> 2-Methylacetoacetyl-CoA. Propanoyl-CoA + Acetyl-CoA <=> CoA + 2-Methylacetoacetyl-CoA (R00927, EC 2.3.1.16). Catalysed by acetyl-CoA acyltransferase 2: acaa2; acetyl-CoA acyltransferase: hadhb; acetyl-CoA acyltransferase 1: acaa1.
- Propanoyl-CoA <=> Enzyme N6-(S-propyldihydrolipoyl)lysine. Propanoyl-CoA + Enzyme N6-(dihydrolipoyl)lysine <=> CoA + Enzyme N6-(S-propyldihydrolipoyl)lysine (R10998, EC 2.3.1.168). Catalysed by 2-oxoisovalerate dehydrogenase E2 component (dihydrolipoyl transacylase): dbt.
- 2,5-Dichloro-4-oxohex-2-enedioate <=> 2,5-Dichloro-carboxymethylenebut-2-en-4-olide. 2,5-Dichloro-carboxymethylenebut-2-en-4-olide + H2O <=> 2,5-Dichloro-4-oxohex-2-enedioate (R06835, EC 3.1.1.45). Catalysed by carboxymethylenebutenolidase: cmbl (121960424).
- L-Glutamate <=> L-Glutamine. L-Glutamine + H2O <=> L-Glutamate + Ammonia (R00256, EC 3.5.1.2, 6.3.5.5). Catalysed by glutaminase: gls2a (121947239), glsb (121948959), gls2b (121956774), glsa (121962893); carbamoyl-phosphate synthase / aspartate carbamoyltransferase / dihydroorotase: cad.
- 2-Oxoglutaramate <=> 2-Oxoglutarate. 2-Oxoglutaramate + H2O <=> 2-Oxoglutarate + Ammonia (R00269, EC 3.5.1.3). Catalysed by omega-amidase: 121938008, nit2 (121941182).
- 2-Oxoglutarate <=> L-Glutamate. L-Glutamate + NAD+ + H2O <=> 2-Oxoglutarate + Ammonia + NADH + H+ (R00243, EC 1.4.1.3). Catalysed by glutamate dehydrogenase (NAD(P)+): glud1b.
- Glycine + 2-Oxoglutarate <=> Glyoxylate + L-Glutamate. Glycine + H2O + Oxygen <=> Glyoxylate + Ammonia + Hydrogen peroxide (R00366, EC 1.4.3.3). Catalysed by D-amino-acid oxidase: 121944554.
- Glyoxylate <=> Glycolate. Glycolate + NADP+ <=> Glyoxylate + NADPH + H+ (R00465, EC 1.1.1.79). Catalysed by glyoxylate/hydroxypyruvate reductase: grhprb, grhpra.
- (4R)-4-Hydroxy-2-oxoglutarate <=> L-erythro-4-Hydroxyglutamate. L-erythro-4-Hydroxyglutamate + 2-Oxoglutarate <=> (4R)-4-Hydroxy-2-oxoglutarate + L-Glutamate (R05052, EC 2.6.1.1). Catalysed by aspartate aminotransferase, cytoplasmic: got1l1, got1, 121966597; aspartate aminotransferase, mitochondrial: 121956984.
- L-Serine + Glyoxylate <=> Glycine + Hydroxypyruvate. L-Serine + Pyruvate <=> Hydroxypyruvate + L-Alanine (R00585, EC 2.6.1.51). Catalysed by alanine-glyoxylate transaminase / serine-glyoxylate transaminase / serine-pyruvate transaminase: agxta, agxtb.
- Pyridoxine <=> Pyridoxine phosphate. ATP + Pyridoxine <=> ADP + Pyridoxine phosphate (R01909, EC 2.7.1.35). Catalysed by pyridoxine kinase: 121949016.
- Pyridoxine <=> Pyridoxine phosphate. Pyridoxine + Orthophosphate <=> Pyridoxine phosphate + H2O (R01911, EC 3.1.3.74). Catalysed by pyridoxal phosphatase: pdxp (121944081); pyridoxal phosphate phosphatase PHOSPHO2: phospho2 (121941538).
- Hydroxypyruvate <=> 2-Hydroxy-3-oxopropanoate (R01394, EC 5.3.1.22). Catalysed by hydroxypyruvate isomerase: hyi (121941179).
- Glycine <=> L-2-Amino-3-oxobutanoic acid. Acetyl-CoA + Glycine <=> CoA + L-2-Amino-3-oxobutanoic acid (R00371, EC 2.3.1.29). Catalysed by glycine C-acetyltransferase: gcat (121957181).
- Glycine <=> L-Threonine. L-Threonine <=> Glycine + Acetaldehyde (R00751, EC 4.1.2.48). Catalysed by threonine aldolase: tha1 (121958406).
- L-Threonine <=> L-2-Amino-3-oxobutanoic acid. L-Threonine + NAD+ <=> L-2-Amino-3-oxobutanoic acid + NADH + H+ (R01465, EC 1.1.1.103). Catalysed by threonine 3-dehydrogenase: tdh2 (121953377), tdh (121955450), 121962822.
- L-Aspartate <=> N-Acetyl-L-aspartate. Acetyl-CoA + L-Aspartate <=> CoA + N-Acetyl-L-aspartate (R00487, EC 2.3.1.17). Catalysed by aspartate N-acetyltransferase: 121937863, 121941540, aspnat (121962236), 121966475.
- D-Aspartate <=> Oxaloacetate. D-Aspartate + H2O + Oxygen <=> Oxaloacetate + Ammonia + Hydrogen peroxide (R00359, EC 1.4.3.1). Catalysed by D-aspartate oxidase: ddo (121953619).
- Acetate <=> Acetyl adenylate. ATP + Acetate <=> Diphosphate + Acetyl adenylate (R00316, EC 6.2.1.1). Catalysed by acetyl-CoA synthetase: acss2, acss2l, acss1.
- Acetyl adenylate <=> Acetyl-CoA. Acetyl adenylate + CoA <=> AMP + Acetyl-CoA (R00236, EC 6.2.1.1). Catalysed by acetyl-CoA synthetase: acss2, acss2l, acss1.
- Acetaldehyde <=> Acetate. Acetaldehyde + NAD+ + H2O <=> Acetate + NADH + H+ (R00710, EC 1.2.1.3). Catalysed by aldehyde dehydrogenase (NAD+): aldh3a2a, 121943398, 121945102, aldh3a2b; aldehyde dehydrogenase family 9 member A1: 121941337, aldh9a1b; aldehyde dehydrogenase family 7 member A1: aldh7a1.
- Acetaldehyde <=> Acetate. Acetaldehyde + NADP+ + H2O <=> Acetate + NADPH + H+ (R00711, EC 1.2.1.5). Catalysed by aldehyde dehydrogenase (NAD(P)+): aldh3b4, aldh3b1.
- Pyruvate <=> (R)-Lactate. (R)-Lactate + 2 Ferricytochrome c <=> Pyruvate + 2 Ferrocytochrome c + 2 H+ (R00197, EC 1.1.2.4). Catalysed by D-lactate dehydrogenase (cytochrome): ldhd (121950186).
- Acetyl phosphate <=> Acetate. Acetyl phosphate + H2O <=> Acetate + Orthophosphate (R00317, EC 3.6.1.7). Catalysed by acylphosphatase: acyp1 (121953980), 121954950, 121966301, 121966444.
- Pyruvate <=> Acetyl-CoA. Pyruvate + CoA + NAD+ <=> Acetyl-CoA + CO2 + NADH + H+ (R00209, EC 1.2.1.104). Catalysed by pyruvate dehydrogenase E1 component subunit alpha: pdha1b (121939929), pdha1a (121952990); pyruvate dehydrogenase E1 component subunit beta: pdhb (121960233), 121964852; dihydrolipoyl dehydrogenase: dld; pyruvate dehydrogenase E2 component (dihydrolipoyllysine-residue acetyltransferase): dlat (121952390).
- Pyruvate <=> (S)-Lactate. (S)-Lactate + NAD+ <=> Pyruvate + NADH + H+ (R00703, EC 1.1.1.27). Catalysed by L-lactate dehydrogenase: ldhbb (121950079), ldha (121950728), ldhba (121961319).
- Pyruvate <=> L-Cysteine. L-Cysteine + H2O <=> Hydrogen sulfide + Pyruvate + Ammonia (R00782, EC 4.4.1.1, 4.4.1.13). Catalysed by kynurenine---oxoglutarate transaminase / cysteine-S-conjugate beta-lyase / glutamine---phenylpyruvate transaminase: 121937997, 121941048, kyat1, 121959912; cystathionine gamma-lyase: cth.
- L-Cystine <=> Thiocysteine. L-Cystine + H2O <=> Pyruvate + Ammonia + Thiocysteine (R02408, EC 4.4.1.1, 4.4.1.13). Catalysed by kynurenine---oxoglutarate transaminase / cysteine-S-conjugate beta-lyase / glutamine---phenylpyruvate transaminase: 121937997, 121941048, kyat1, 121959912; cystathionine gamma-lyase: cth.
- L-Cysteate <=> 3-Sulfopyruvate. L-Cysteate + 2-Oxoglutarate <=> 3-Sulfopyruvate + L-Glutamate (R02433, EC 2.6.1.1). Catalysed by aspartate aminotransferase, cytoplasmic: got1l1, got1, 121966597; aspartate aminotransferase, mitochondrial: 121956984.
- Pyruvate <=> Mercaptopyruvate. Mercaptopyruvate + Thioredoxin <=> Hydrogen sulfide + Pyruvate + Thioredoxin disulfide (R03105, EC 2.8.1.2). Catalysed by thiosulfate/3-mercaptopyruvate sulfurtransferase: 121940658, 121942659, 121956945, 121957083.
- Mercaptopyruvate <=> L-Cysteine. L-Cysteine + 2-Oxoglutarate <=> Mercaptopyruvate + L-Glutamate (R00895, EC 2.6.1.3). Catalysed by cysteine transaminase: zgc:110843 (121948548), 121965729.
- 3-Sulfinylpyruvate <=> 3-Sulfino-L-alanine. 3-Sulfino-L-alanine + 2-Oxoglutarate <=> 3-Sulfinylpyruvate + L-Glutamate (R02619, EC 2.6.1.1). Catalysed by aspartate aminotransferase, cytoplasmic: got1l1, got1, 121966597; aspartate aminotransferase, mitochondrial: 121956984.
- 3-Sulfino-L-alanine <=> L-Cysteine. L-Cysteine + Oxygen <=> 3-Sulfino-L-alanine (R00893, EC 1.13.11.20). Catalysed by cysteine dioxygenase: cdo1 (121944996).
- L-Cysteine + [Enzyme]-cysteine <=> [Enzyme]-S-sulfanylcysteine. [Enzyme]-cysteine + L-Cysteine <=> [Enzyme]-S-sulfanylcysteine + L-Alanine (R07460, EC 2.8.1.7). Catalysed by cysteine desulfurase: nfs1 (121960002).
- 3-Sulfino-L-alanine <=> Hypotaurine. 3-Sulfino-L-alanine <=> Hypotaurine + CO2 (R02466, EC 4.1.1.15, 4.1.1.29). Catalysed by glutamate decarboxylase: 121948939, gad3, 121951506, gad2; sulfinoalanine decarboxylase / aspartate 1-decarboxylase: csad.
- Taurine <=> L-Cysteate. L-Cysteate <=> Taurine + CO2 (R01682, EC 4.1.1.15, 4.1.1.29). Catalysed by glutamate decarboxylase: 121948939, gad3, 121951506, gad2; sulfinoalanine decarboxylase / aspartate 1-decarboxylase: csad.
- Hypotaurine <=> Taurine. Hypotaurine + NADPH + H+ + Oxygen <=> Taurine + NADP+ + H2O (R12959, EC 1.8.1.-). Catalysed by dimethylaniline monooxygenase (N-oxide forming) / hypotaurine monooxygenase: 121937726, 121939232, fmo5 (121941122), 121941243, 121941396.
- Mercaptopyruvate <=> L-Cysteine. L-Cysteine + 2-Oxoglutarate <=> Mercaptopyruvate + Glutamate (R00896, EC 2.6.1.1). Catalysed by aspartate aminotransferase, cytoplasmic: got1l1, got1, 121966597; aspartate aminotransferase, mitochondrial: 121956984.
- Phosphoenolpyruvate <=> Pyruvate. Nucleoside triphosphate + Pyruvate <=> NDP + Phosphoenolpyruvate (R02320, EC 2.7.1.40). Catalysed by pyruvate kinase: pklr, pkmb, pkma.
- Oxaloacetate <=> L-Aspartate. L-Aspartate + H2O + Oxygen <=> Oxaloacetate + Ammonia + Hydrogen peroxide (R00357, EC 1.4.3.2). Catalysed by L-amino-acid oxidase: il4i1, 121944726, 121962097, 121962098, 121962508, 121962509.
- 2-Oxoglutarate <=> Succinyl-CoA. 2-Oxoglutarate + CoA + NAD+ <=> Succinyl-CoA + CO2 + NADH + H+ (R08549, EC 1.2.1.105). Catalysed by 2-oxoglutarate dehydrogenase E1 component: ogdhl; dihydrolipoyl dehydrogenase: dld; 2-oxoglutarate dehydrogenase E2 component (dihydrolipoamide succinyltransferase): dlst, 121955220.
- D-Glutamate <=> D-Glutamine. D-Glutamine + H2O <=> D-Glutamate + Ammonia (R01579, EC 3.5.1.2). Catalysed by glutaminase: gls2a, glsb, gls2b, glsa.
- D-Glutamate <=> 5-Oxo-D-proline. D-Glutamate <=> 5-Oxo-D-proline + H2O (R01583, EC 4.2.1.48). Catalysed by D-glutamate cyclase: dglucy (121953640).
- trans,trans-Farnesyl diphosphate <=> Squalene. 2 trans,trans-Farnesyl diphosphate + NADPH + H+ <=> Squalene + 2 Diphosphate + NADP+ (R06223, EC 2.5.1.21). Catalysed by farnesyl-diphosphate farnesyltransferase: fdft1.
- Lanosterol <=> 4,4-Dimethyl-5alpha-cholesta-8,14,24-trien-3beta-ol. Lanosterol + 6 Reduced ferredoxin + 6 H+ + 3 Oxygen <=> 4,4-Dimethyl-5alpha-cholesta-8,14,24-trien-3beta-ol + Formate + 6 Oxidized ferredoxin + 4 H2O (R12323, EC 1.14.15.36). Catalysed by sterol 14alpha-demethylase: cyp51a1.
- Zymosterol <=> 5alpha-Cholesta-7,24-dien-3beta-ol (R04804, EC 5.3.3.5). Catalysed by cholestenol Delta-isomerase: ebp.
- Desmosterol <=> Cholesterol. Cholesterol + NADP+ <=> Desmosterol + H+ + NADPH (R01457, EC 1.3.1.72). Catalysed by Delta24-sterol reductase: dhcr24.
- 7-Dehydrodesmosterol <=> 7-Dehydrocholesterol. 7-Dehydrodesmosterol + NADPH + H+ <=> 7-Dehydrocholesterol + NADP+ (R07507, EC 1.3.1.72). Catalysed by Delta24-sterol reductase: dhcr24.
- Lathosterol <=> 5alpha-Cholesta-7,24-dien-3beta-ol. Lathosterol + NADP+ <=> 5alpha-Cholesta-7,24-dien-3beta-ol + NADPH + H+ (R05703, EC 1.3.1.72). Catalysed by Delta24-sterol reductase: dhcr24.
- 2-Methylpropanoyl-CoA <=> 2-Methylprop-2-enoyl-CoA. 2-Methylpropanoyl-CoA + Acceptor <=> 2-Methylprop-2-enoyl-CoA + Reduced acceptor (R02661, EC 1.3.8.1, 1.3.8.5, 1.3.8.7, 1.3.99.-). Catalysed by butyryl-CoA dehydrogenase: acads, 121965722; acyl-CoA dehydrogenase: acadm; short-chain 2-methylacyl-CoA dehydrogenase: acadsb; isobutyryl-CoA dehydrogenase: acad8 (121943233).
- 2-Methylprop-2-enoyl-CoA <=> (S)-3-Hydroxyisobutyryl-CoA. 2-Methylprop-2-enoyl-CoA + H2O <=> (S)-3-Hydroxyisobutyryl-CoA (R04224, EC 4.2.1.17). Catalysed by enoyl-CoA hydratase: echs1; enoyl-CoA hydratase / 3-hydroxyacyl-CoA dehydrogenase / 3,2-trans-enoyl-CoA isomerase: ehhadh; enoyl-CoA hydratase / long-chain 3-hydroxyacyl-CoA dehydrogenase: hadhab, hadhaa.
- (S)-3-Hydroxyisobutyryl-CoA <=> (S)-3-Hydroxyisobutyrate. (S)-3-Hydroxyisobutyryl-CoA + H2O <=> CoA + (S)-3-Hydroxyisobutyrate (R05064, EC 3.1.2.4). Catalysed by 3-hydroxyisobutyryl-CoA hydrolase: hibch.
- (S)-3-Hydroxyisobutyrate <=> (S)-Methylmalonate semialdehyde. (S)-3-Hydroxyisobutyrate + NAD+ <=> (S)-Methylmalonate semialdehyde + NADH + H+ (R05066, EC 1.1.1.31). Catalysed by 3-hydroxyisobutyrate dehydrogenase: hibadhb (121946345), hibadha (121958249).
- (S)-Methylmalonate semialdehyde <=> Propanoyl-CoA. (S)-Methylmalonate semialdehyde + CoA + NAD+ <=> Propanoyl-CoA + CO2 + NADH + H+ (R00935, EC 1.2.1.27). Catalysed by malonate-semialdehyde dehydrogenase (acetylating) / methylmalonate-semialdehyde dehydrogenase: aldh6a1, 121955358.
- (S)-Methylmalonate semialdehyde <=> Methylmalonate. (S)-Methylmalonate semialdehyde + NAD+ + H2O <=> Methylmalonate + NADH + H+ (R03869, EC 1.2.1.3). Catalysed by aldehyde dehydrogenase (NAD+): aldh3a2a, 121943398, 121945102, aldh3a2b; aldehyde dehydrogenase family 9 member A1: 121941337, aldh9a1b; aldehyde dehydrogenase family 7 member A1: aldh7a1.
- (S)-Methylmalonate semialdehyde <=> L-3-Aminoisobutanoate. L-3-Aminoisobutanoate + 2-Oxoglutarate <=> (S)-Methylmalonate semialdehyde + L-Glutamate (R04188, EC 2.6.1.22). Catalysed by 4-aminobutyrate aminotransferase / (S)-3-amino-2-methylpropionate transaminase: abat.
- 2-Methylpropanoyl-CoA <=> [Dihydrolipoyllysine-residue (2-methylpropanoyl)transferase] S-(2-methylpropanoyl)dihydrolipoyllysine. 2-Methylpropanoyl-CoA + Enzyme N6-(dihydrolipoyl)lysine <=> CoA + [Dihydrolipoyllysine-residue (2-methylpropanoyl)transferase] S-(2-methylpropanoyl)dihydrolipoyllysine (R02662, EC 2.3.1.168). Catalysed by 2-oxoisovalerate dehydrogenase E2 component (dihydrolipoyl transacylase): dbt.
- (9Z,12Z,15Z)-Octadecatrienoic acid <=> Phosphatidylcholine. Phosphatidylcholine + H2O <=> 1-Acyl-sn-glycero-3-phosphocholine + (9Z,12Z,15Z)-Octadecatrienoic acid (R07859, EC 3.1.1.4). Catalysed by secretory phospholipase A2: 121941534, pla2g12a (121942230), proca1 (121942762), 121944602, pla2g1b (121944768), 121944867, pla2g12b (121955038), pla2g10 (121956505), pla2g3 (121959454), 121959930, 121960226; phospholipase B1, membrane-associated: 121953560, plb1 (121953970), 121955855; cytosolic phospholipase A2: 121957031, pla2g4ab (121966943); calcium-independent phospholipase A2: pla2g6 (121942265); HRAS-like suppressor 3: plaat1l (121937683), 121947982, 121953808.
- Phosphatidylcholine <=> Phosphatidate. Phosphatidylcholine + H2O <=> Phosphatidate + Choline (R01310, EC 3.1.4.4). Catalysed by phospholipase D1/2: pld2 (121952268), pld1a (121953347); phospholipase D3/4: pld3 (121943391), pld7 (121947749), pld4 (121953669).
- Phosphatidylcholine <=> Phosphatidylserine. Phosphatidylcholine + L-Serine <=> Phosphatidylserine + Choline (R07377). Catalysed by phosphatidylserine synthase 1: ptdss1a (121945720), ptdss1b (121957807).
- (9Z,12Z,15Z)-Octadecatrienoic acid <=> Phosphatidylcholine. Phosphatidylcholine + H2O <=> 2-Acyl-sn-glycero-3-phosphocholine + (9Z,12Z,15Z)-Octadecatrienoic acid (R07860, EC 3.1.1.32). Catalysed by HRAS-like suppressor 3: plaat1l, 121947982, 121953808.
- Phenylpyruvate <=> 2-Hydroxyphenylacetate. Phenylpyruvate + Oxygen <=> 2-Hydroxyphenylacetate + CO2 (R01372, EC 1.13.11.27). Catalysed by 4-hydroxyphenylpyruvate dioxygenase: hpdb, hpda.
- Phenylpyruvate <=> 2-Hydroxy-3-phenylpropenoate (R01378, EC 5.3.2.1). Catalysed by phenylpyruvate tautomerase: mif (121948035).
- L-Phenylalanine <=> Phenylpyruvate. L-Phenylalanine + H2O + Oxygen <=> Phenylpyruvate + Ammonia + Hydrogen peroxide (R00689, EC 1.4.3.2). Catalysed by L-amino-acid oxidase: il4i1, 121944726, 121962097, 121962098, 121962508, 121962509.
- Phenylacetic acid <=> Phenylacetaldehyde. Phenylacetaldehyde + NAD+ + H2O <=> Phenylacetic acid + NADH + H+ (R02536, EC 1.2.1.5). Catalysed by aldehyde dehydrogenase (NAD(P)+): aldh3b4, aldh3b1.
- Phenylacetic acid <=> Phenylacetaldehyde. Phenylacetaldehyde + NADP+ + H2O <=> Phenylacetic acid + NADPH + H+ (R02537, EC 1.2.1.5). Catalysed by aldehyde dehydrogenase (NAD(P)+): aldh3b4, aldh3b1.
- 3-Fumarylpyruvate <=> Fumarate + Pyruvate. 3-Fumarylpyruvate + H2O <=> Fumarate + Pyruvate (R01085, EC 3.7.1.5). Catalysed by acylpyruvate hydrolase: fahd1 (121957193).
- L-Phenylalanine <=> Phenethylamine. L-Phenylalanine <=> Phenethylamine + CO2 (R00699, EC 4.1.1.28). Catalysed by aromatic-L-amino-acid/L-tryptophan decarboxylase: ddc.
- L-Phenylalanine <=> L-Tyrosine. Tetrahydrobiopterin + L-Phenylalanine + Oxygen <=> Dihydrobiopterin + L-Tyrosine + H2O (R01795, EC 1.14.16.1). Catalysed by phenylalanine-4-hydroxylase: pah (121961150).
- 3-(4-Hydroxyphenyl)pyruvate <=> 2-Hydroxy-3-(4-hydroxyphenyl)propenoate (R03342, EC 5.3.2.1). Catalysed by phenylpyruvate tautomerase: mif.
- 4-Hydroxyphenylacetaldehyde <=> 4-Hydroxyphenylacetate. 4-Hydroxyphenylacetaldehyde + NAD+ + H2O <=> 4-Hydroxyphenylacetate + NADH + H+ (R02695, EC 1.2.1.5). Catalysed by aldehyde dehydrogenase (NAD(P)+): aldh3b4, aldh3b1.
- 4-Hydroxyphenylacetaldehyde <=> 4-Hydroxyphenylacetate. 4-Hydroxyphenylacetaldehyde + NADP+ + H2O <=> 4-Hydroxyphenylacetate + NADPH + H+ (R02697, EC 1.2.1.5). Catalysed by aldehyde dehydrogenase (NAD(P)+): aldh3b4, aldh3b1.
- Mandelonitrile <=> Prunasin. Prunasin + H2O <=> Mandelonitrile + D-Glucose (R02558, EC 3.2.1.21). Catalysed by beta-glucosidase: gba3 (121962290).
- Prunasin <=> Amygdalin. Prunasin + D-Glucose <=> Amygdalin + H2O (R02985, EC 3.2.1.21). Catalysed by beta-glucosidase: gba3.
- Quercetin <=> Isoquercitrin. Isoquercitrin + H2O <=> Quercetin + beta-D-Glucose (R13065, EC 3.2.1.21). Catalysed by beta-glucosidase: gba3.
- 4-Coumaryl alcohol <=> p-Hydroxyphenyl lignin (R04007, EC 1.11.1.7). Catalysed by peroxiredoxin 6: 121965213.
- Coniferyl alcohol <=> Guaiacyl lignin (R02596, EC 1.11.1.7). Catalysed by peroxiredoxin 6: 121965213.
- Sinapyl alcohol <=> Syringyl lignin (R03919, EC 1.11.1.7). Catalysed by peroxiredoxin 6: 121965213.
- cis-Aconitate <=> Itaconate. cis-Aconitate <=> Itaconate + CO2 (R02243, EC 4.1.1.6). Catalysed by aconitate decarboxylase: irg1l (121948499), acod1 (121948870).
- Citrate <=> beta-Citryl-L-glutamate. ATP + Citrate + L-Glutamate <=> ADP + Orthophosphate + beta-Citryl-L-glutamate (R10677, EC 6.3.1.17). Catalysed by beta-citrylglutamate/N-acetylaspartylglutamate synthase: rimkla (121947276).
- 3-Phospho-D-glyceroyl phosphate <=> 2,3-Bisphospho-D-glycerate (R01662, EC 5.4.2.4). Catalysed by bisphosphoglycerate/phosphoglycerate mutase: bpgm.
- 2,3-Bisphospho-D-glycerate <=> 3-Phospho-D-glycerate. 2,3-Bisphospho-D-glycerate + Protein histidine <=> 3-Phospho-D-glycerate + Protein N(tau)-phospho-L-histidine (R01516, EC 5.4.2.11). Catalysed by bisphosphoglycerate/phosphoglycerate mutase: bpgm.
- 2,3-Bisphospho-D-glycerate <=> 2-Phospho-D-glycerate. 2,3-Bisphospho-D-glycerate + H2O <=> 2-Phospho-D-glycerate + Orthophosphate (R09532, EC 3.1.3.80). Catalysed by multiple inositol-polyphosphate phosphatase / 2,3-bisphosphoglycerate 3-phosphatase: 121954582, 121954583.
- D-Ribulose 5-phosphate <=> D-Ribulose. ATP + D-Ribulose <=> ADP + D-Ribulose 5-phosphate (R01526, EC 2.7.1.47). Catalysed by D-ribulokinase: fggy (121951741).
- GTP <=> GMP. GTP + H2O <=> GMP + Diphosphate (R00426, EC 3.6.1.9). Catalysed by ectonucleotide pyrophosphatase/phosphodiesterase family member 1/3: enpp1, 121958217.
- GMP <=> GDP. GDP + H2O <=> GMP + Orthophosphate (R00328, EC 3.6.1.5, 3.6.1.6). Catalysed by apyrase: entpd3, entpd1; ectonucleoside triphosphate diphosphohydrolase 5/6: entpd5a (121954000), entpd5b (121955604); soluble calcium-activated nucleotidase 1: cant1b (121941847), cant1a (121956498); ectonucleoside triphosphate diphosphohydrolase 4: entpd4 (121944757).
- GDP <=> GTP. GTP + H2O <=> GDP + Orthophosphate (R00335, EC 3.6.1.5). Catalysed by apyrase: entpd3, entpd1.
- Guanosine 3'-diphosphate 5'-triphosphate <=> Guanosine 3',5'-bis(diphosphate). Guanosine 3'-diphosphate 5'-triphosphate + H2O <=> Guanosine 3',5'-bis(diphosphate) + Orthophosphate (R03409, EC 3.6.1.11). Catalysed by exopolyphosphatase: prune1 (121946301), 121958149.
- Guanosine 3',5'-bis(diphosphate) <=> GDP. Guanosine 3',5'-bis(diphosphate) + H2O <=> GDP + Diphosphate (R00336, EC 3.1.7.2). Catalysed by guanosine-3',5'-bis(diphosphate) 3'-pyrophosphohydrolase: hddc3 (121942016), 121966699.
- GDP <=> GTP. GTP + Pyruvate <=> GDP + Phosphoenolpyruvate (R00430, EC 2.7.1.40). Catalysed by pyruvate kinase: pklr, pkmb, pkma.
- GTP <=> 3',5'-Cyclic GMP. GTP <=> 3',5'-Cyclic GMP + Diphosphate (R00434, EC 4.6.1.1, 4.6.1.2). Catalysed by guanylate cyclase, other: 121948476; adenylate cyclase 1: 121941164; adenylate cyclase 2: adcy2a (121946261), adcy2b (121957695); adenylate cyclase 3: adcy3a (121945854), adcy3b (121955311); adenylate cyclase 5: adcy5 (121948834); adenylate cyclase 6: 121946801; adenylate cyclase 7: adcy7 (121939187); adenylate cyclase 8: adcy8 (121951261), si:dkey-206f10.1 (121955835); adenylate cyclase 9: adcy9a (121941820), adcy9b (121956605); guanylate cyclase soluble subunit alpha: gucy1a1 (121942367), gucy1a2 (121943236); guanylate cyclase soluble subunit beta: gucy1b1 (121942368), 121943429, gucy1b2 (121962616); heat-stable enterotoxin receptor: gucy2ca (121957007), gucy2cb (121959101); guanylate cyclase 2F: gucy2f (121943373), gc2 (121962428); atrial natriuretic peptide receptor 1: 121945845; atrial natriuretic peptide receptor 2: npr2 (121959522), 121963470, 121966457; guanylate cyclase 2G: gucy2g (121958658).
- 3',5'-Cyclic GMP <=> GMP. 3',5'-Cyclic GMP + H2O <=> GMP (R01234, EC 3.1.4.17, 3.1.4.35). Catalysed by rod cGMP-specific 3',5'-cyclic phosphodiesterase subunit alpha: pde6a (121948262); cGMP-inhibited 3',5'-cyclic phosphodiesterase B: pde3b (121941520); dual 3',5'-cyclic-AMP and -GMP phosphodiesterase 11: pde11al (121945404), pde11a (121949143); calcium/calmodulin-dependent 3',5'-cyclic nucleotide phosphodiesterase: pde1a (121949568), pde1cb (121951063), 121957469, pde1ca (121960879); rod cGMP-specific 3',5'-cyclic phosphodiesterase subunit beta: pde6b (121959875); retinal rod rhodopsin-sensitive cGMP 3',5'-cyclic phosphodiesterase subunit delta: pde6d (121937971); retinal rod rhodopsin-sensitive cGMP 3',5'-cyclic phosphodiesterase subunit gamma: 121957162, pde6gb (121958694); high affinity cGMP-specific 3',5'-cyclic phosphodiesterase 9: pde9ac (121943345), pde9aa (121949062), 121949075; cGMP-specific 3',5'-cyclic phosphodiesterase: pde5aa (121942561); cGMP-dependent 3',5'-cyclic phosphodiesterase: pde2a (121943070); cAMP and cAMP-inhibited cGMP 3',5'-cyclic phosphodiesterase 10: pde10a (121954706); cGMP-inhibited 3',5'-cyclic phosphodiesterase A: 121942965.
- Guanine <=> GMP. GMP + Diphosphate <=> Guanine + 5-Phospho-alpha-D-ribose 1-diphosphate (R01229, EC 2.4.2.8). Catalysed by hypoxanthine phosphoribosyltransferase: hprt1 (121947740), hprt1l (121950681).
- Xanthine <=> Xanthosine 5'-phosphate. Xanthosine 5'-phosphate + Diphosphate <=> Xanthine + 5-Phospho-alpha-D-ribose 1-diphosphate (R02142, EC 2.4.2.8). Catalysed by hypoxanthine phosphoribosyltransferase: hprt1, hprt1l.
- Xanthosine 5'-phosphate <=> Xanthosine. Xanthosine 5'-phosphate + H2O <=> Xanthosine + Orthophosphate (R02719, EC 3.1.3.5). Catalysed by 5'-nucleotidase: nt5c2b, 121950439, 121953267, nt5c2a, nt5c1bb, nt5c1aa, nt5m, nt5c2l1.
- Xanthosine <=> Xanthine. Xanthosine + Orthophosphate <=> Xanthine + alpha-D-Ribose 1-phosphate (R02297, EC 2.4.2.1). Catalysed by purine-nucleoside phosphorylase: pnp4b, pnp6, pnp4a, 121951554, pnp5a.
- 1,7-Dimethylxanthine <=> 1,7-Dimethyluric acid. 1,7-Dimethylxanthine + Oxygen + H2O <=> 1,7-Dimethyluric acid + Hydrogen peroxide (R07977, EC 1.17.3.2). Catalysed by xanthine dehydrogenase/oxidase: xdh.
- dGTP <=> dGMP. dGTP + H2O <=> dGMP + Diphosphate (R01855, EC 3.6.1.-). Catalysed by XTP/dITP diphosphohydrolase: itpa (121941178).
- Deoxyguanosine <=> dGMP. ATP + Deoxyguanosine <=> ADP + dGMP (R01967, EC 2.7.1.113). Catalysed by deoxycitidine/deoxyadenosine/deoxyguanosine kinase: zgc:110540 (121952244), dck (121959865); deoxyguanosine kinase: dguok (121944510).
- Deoxyguanosine <=> dGMP. dGMP + H2O <=> Deoxyguanosine + Orthophosphate (R01968, EC 3.1.3.5, 3.1.3.89). Catalysed by 5'-nucleotidase: nt5c2b, 121950439, 121953267, nt5c2a, nt5c1bb, nt5c1aa, nt5m, nt5c2l1; 5'-deoxynucleotidase: hddc2 (121955643).
- Deoxyguanosine <=> Guanine. Deoxyguanosine + Orthophosphate <=> Guanine + 2-Deoxy-D-ribose 1-phosphate (R01969, EC 2.4.2.1). Catalysed by purine-nucleoside phosphorylase: pnp4b, pnp6, pnp4a, 121951554, pnp5a.
- Dihydrofolate <=> Folate. Dihydrofolate + NAD+ <=> Folate + NADH + H+ (R02235, EC 1.5.1.3). Catalysed by dihydrofolate reductase: dhfr.
- Folate <=> Tetrahydrofolate. Tetrahydrofolate + 2 NAD+ <=> Folate + 2 NADH + 2 H+ (R00937, EC 1.5.1.3). Catalysed by dihydrofolate reductase: dhfr.
- Tetrahydrofolate <=> 10-Formyltetrahydrofolate. 10-Formyltetrahydrofolate + NADP+ + H2O <=> Tetrahydrofolate + CO2 + NADPH + H+ (R00941, EC 1.5.1.6). Catalysed by formyltetrahydrofolate dehydrogenase: aldh1l1 (121951872), aldh1l2 (121961501).
- 5,10-Methylenetetrahydrofolate <=> 5-Methyltetrahydrofolate. 5-Methyltetrahydrofolate + NADP+ <=> 5,10-Methylenetetrahydrofolate + NADPH + H+ (R01224, EC 1.5.1.53). Catalysed by methylenetetrahydrofolate reductase (NADPH): mthfr (121947149).
- Tetrahydrofolate <=> 5,10-Methenyltetrahydrofolate. 5'-Phosphoribosylglycinamide + 5,10-Methenyltetrahydrofolate + H2O <=> 5'-Phosphoribosyl-N-formylglycinamide + Tetrahydrofolate (R04326, EC 2.1.2.2). Catalysed by phosphoribosylamine--glycine ligase / phosphoribosylglycinamide formyltransferase / phosphoribosylformylglycinamidine cyclo-ligase: gart.
- Folate <=> Tetrahydrofolate. Tetrahydrofolate + 2 NADP+ <=> Folate + 2 NADPH + 2 H+ (R00940, EC 1.5.1.3). Catalysed by dihydrofolate reductase: dhfr.
- Dihydrofolate <=> Folate. Dihydrofolate + NADP+ <=> Folate + NADPH + H+ (R02236, EC 1.5.1.3). Catalysed by dihydrofolate reductase: dhfr.
- L-Methionine <=> 4-Methylthio-2-oxobutanoic acid. L-Methionine + H2O + Oxygen <=> 4-Methylthio-2-oxobutanoic acid + Ammonia + Hydrogen peroxide (R00648, EC 1.4.3.2). Catalysed by L-amino-acid oxidase: il4i1, 121944726, 121962097, 121962098, 121962508, 121962509.
- Methanethiol <=> Hydrogen sulfide. Methanethiol + Oxygen + H2O <=> Hydrogen sulfide + Formaldehyde + Hydrogen peroxide (R01851, EC 1.8.3.4). Catalysed by methanethiol oxidase: selenbp1 (121946136).
- Thiosulfate <=> Sulfite. Thiosulfate + Cyanide ion <=> Sulfite + Thiocyanate (R01931, EC 2.8.1.1). Catalysed by thiosulfate/3-mercaptopyruvate sulfurtransferase: 121940658, 121942659, 121956945, 121957083.
- ADP <=> AMP. ADP + H2O <=> AMP + Orthophosphate (R00122, EC 3.6.1.5). Catalysed by apyrase: entpd3, entpd1.
- AMP <=> Adenosine. ATP + Adenosine <=> ADP + AMP (R00185, EC 2.7.1.20). Catalysed by adenosine kinase: adka (121954940), 121958367.
- Adenosine <=> Adenine. Adenosine + Orthophosphate <=> Adenine + alpha-D-Ribose 1-phosphate (R01561, EC 2.4.2.1). Catalysed by purine-nucleoside phosphorylase: pnp4b, pnp6, pnp4a, 121951554, pnp5a; purine-nucleoside/S-methyl-5'-thioadenosine phosphorylase / adenosine deaminase: lacc1.
- AMP <=> Adenine. AMP + Diphosphate <=> Adenine + 5-Phospho-alpha-D-ribose 1-diphosphate (R00190, EC 2.4.2.7). Catalysed by adenine phosphoribosyltransferase: aprt (121954885).

The pathway described above: Metabolic pathways - Plectropomus leopardus (leopard coralgrouper)
KEGG pathway plep01100
